blankName (saracardoso/Metabolic_Models): Glycosphingolipid metabolism
Organism: Homo sapiens
21 reactions and 78 genes.

- glucosylceramide pool + H2O → ceramide pool + glucose in the lysosome. MAR00787 (EC 3.2.1.45), encoded by GBA1 or SAPCD1.
- dehydroepiandrosterone sulfate + H2O → dehydroepiandrosterone + H+ + sulfate in the cytosol. MAR00794 (EC 3.1.6.2), encoded by STS. Closed in the default model.
- H2O + SM pool → ceramide pool + H+ + phosphocholine in the lysosome. MAR00797 (EC 3.1.4.12), encoded by SMPD3 or SMPD2 or SMPD4 or SMPD1 or ENPP7. Closed in the default model.
- globoside + H2O → globotriaosylceramide + N-acetylgalactosamine in the lysosome. MAR00808 (EC 3.2.1.52), encoded by HEXB or HEXD or HEXA. Closed in the default model.
- globotriaosylceramide + H2O → galactose + LacCer pool in the lysosome. MAR00804 (EC 3.2.1.52), encoded by HEXB or HEXD or HEXA. Closed in the default model.
- GM1 + H2O → galactose + GM2 in the lysosome. MAR00832 (EC 3.2.1.23), encoded by LCT and GLB1L and GLB1 and TMPPE. Closed in the default model.
- GM2 + GM2A → GM2A-GM2 in the lysosome. MAR00835, encoded by GM2A. Closed in the default model.
- GM2A-GM2 + H2O → GM2A + GM3 + N-acetylgalactosamine in the lysosome. MAR00836 (EC 3.2.1.52), encoded by HEXB or HEXD or HEXA. Closed in the default model.
- GM3 + H2O → LacCer pool + N-acetylneuraminate in the lysosome. MAR00826 (EC 3.2.1.18), encoded by NEU2 or NEU3 or NEU4 or NEU1. Closed in the default model.
- H2O + psychosine → galactose + sphingosine in the lysosome. MAR00914 (EC 3.2.1.46), encoded by GALC. PMID 8281145. Closed in the default model.
- ceramide pool + UDP-galactose → D-galactosyl-N-acylsphingosine + H+ + UDP in the cytosol. MAR00919 (EC 2.4.1.45), encoded by UGT8. PMID 9125199, 423891, 423891, 423891, 9125199, 9125199. Closed in the default model.
- D-galactosyl-N-acylsphingosine + UDP-galactose → digalactosylceramide + H+ + UDP in the cytosol. MAR00924 (EC 2.4.1.-), encoded by GLT8D1 or B4GALT7 or PIGV or PIGB or POMGNT1 or B4GALT1 or UGGT2 or GALNTL5 or GALNT7 or B4GALT2 or A4GNT or B4GALT6 or PIGZ or GLT8D2 or B4GALT4 or GCNT7 or STT3A or UGGT1 or B4GALNT3 or PIGM or OGT or GBGT1 or B3GNT7 or B4GALT5 or B4GALT3 or B3GALT2 or B3GALNT2 or POGLUT1 or STT3B or B4GALNT2 or MGAT5B or B3GNT2 or B3GALT1 or FUT9 or POFUT3 or QTGAL or B3GNT4 or B3GNT5 or B3GNT8 or B3GNT3 or FUT7 or B4GALNT4 or B3GALT5 or B3GLCT or ALG1L1P or FUT4 or POFUT4 or B3GNT6 or GLT6D1 or MGAT4D or B3GNT9 or ALG1L2. PMID 7930586, 7930586, 7930586.
- ceramide pool + UDP-galactose → D-galactosyl-N-acylsphingosine + H+ + UDP in the Golgi apparatus. MAR00920 (EC 2.4.1.45), encoded by UGT8. PMID 9125199, 423891, 423891, 423891, 9125199, 9125199. Closed in the default model.
- D-galactosyl-N-acylsphingosine + UDP-galactose → digalactosylceramide + H+ + UDP in the Golgi apparatus. MAR00925 (EC 2.4.1.-), encoded by GLT8D1 or B4GALT7 or PIGV or PIGB or POMGNT1 or B4GALT1 or UGGT2 or GALNTL5 or GALNT7 or B4GALT2 or A4GNT or B4GALT6 or PIGZ or GLT8D2 or B4GALT4 or GCNT7 or STT3A or UGGT1 or B4GALNT3 or PIGM or OGT or GBGT1 or B3GNT7 or B4GALT5 or B4GALT3 or B3GALT2 or B3GALNT2 or POGLUT1 or STT3B or B4GALNT2 or MGAT5B or B3GNT2 or B3GALT1 or FUT9 or POFUT3 or QTGAL or B3GNT4 or B3GNT5 or B3GNT8 or B3GNT3 or FUT7 or B4GALNT4 or B3GALT5 or B3GLCT or ALG1L1P or FUT4 or POFUT4 or B3GNT6 or GLT6D1 or MGAT4D or B3GNT9 or ALG1L2. PMID 7930586, 7930586, 7930586. Closed in the default model.
- ceramide pool + UDP-galactose → D-galactosyl-N-acylsphingosine + H+ + UDP in the endoplasmic reticulum. MAR00921 (EC 2.4.1.45), encoded by UGT8. PMID 9125199, 423891, 423891, 423891, 9125199, 9125199. Closed in the default model.
- glucosylceramide pool + UDP-galactose → H+ + LacCer pool + UDP in the cytosol. MAR00926 (EC 2.4.1.-), encoded by GLT8D1 or B4GALT7 or PIGV or PIGB or POMGNT1 or B4GALT1 or UGGT2 or GALNTL5 or GALNT7 or B4GALT2 or A4GNT or B4GALT6 or PIGZ or GLT8D2 or B4GALT4 or GCNT7 or STT3A or UGGT1 or B4GALNT3 or PIGM or OGT or GBGT1 or B3GNT7 or B4GALT5 or B4GALT3 or B3GALT2 or B3GALNT2 or POGLUT1 or STT3B or B4GALNT2 or MGAT5B or B3GNT2 or B3GALT1 or FUT9 or POFUT3 or QTGAL or B3GNT4 or B3GNT5 or B3GNT8 or B3GNT3 or FUT7 or B4GALNT4 or B3GALT5 or B3GLCT or ALG1L1P or FUT4 or POFUT4 or B3GNT6 or GLT6D1 or MGAT4D or B3GNT9 or ALG1L2. PMID 11172001, 11172001, 11172001. Closed in the default model.
- UDP-galactose + ceramide pool → H+ + UDP + D-galactosyl-N-acylsphingosine in the extracellular. N-Acylsphingosine Galactosyltransferase (EC 2.4.1.47), no gene assigned. PMID 423891, 9125199. Closed in the default model.
- UDP-galactose + ceramide pool → H+ + UDP + D-galactosyl-N-acylsphingosine in the nucleus. N-Acylsphingosine Galactosyltransferase (EC 2.4.1.47), no gene assigned. PMID 423891, 9125199. Closed in the default model.
- H2O + sulfatide → D-galactosyl-N-acylsphingosine + H+ + sulfate in the lysosome. MAR00790 (EC 3.1.6.8), encoded by ARSD or ARSA or ARSL. Closed in the default model.
- D-galactosyl-N-acylsphingosine + PAPS → H+ + PAP + sulfatide in the lysosome. MAR00792 (EC 2.8.2.11), encoded by GAL3ST1. Closed in the default model.
- D-galactosyl-N-acylsphingosine + H2O → ceramide pool + glucose in the lysosome. MAR00793 (EC 3.2.1.46), encoded by GALC. Closed in the default model.